Propanoate metabolism in an organism or community that the file does not name
Subsystem of Pseudomonas_E_iridis_S35_bc30__testmultiplegenomes_RAST_fbamodel_SEED_model (TheMEMOLab/SalmonMicrobialGenomeAtlas_SMGA), a genome-scale metabolic model of an organism or community that the file does not name. It holds 7 reactions and 14 genes.
The model file names no subsystems; reactions are grouped by the subsystem or pathway that their identifiers have in BiGG, VMH, KEGG or MetaCyc, so a group may be only a fragment of its pathway.

reaction | equation | compartment | EC | gene rule | PMID
rxn00289_c0: 2S 3R 3 hydroxybutane 1 2 3 tricarboxylate pyruvate lyase succinate forming | Methylisocitrate <-> Pyruvate + Succinate | cytosol_0 | 4.1.3.30 | Pseudomonas_E_iridis_S35_bc30__testmultiplegenomes.RAST.CDS.3699 | -
rxn00675_c0: Propionyladenylate CoA propionyltransferase | CoA + Propionyladenylate -> AMP + H+ + Propionyl-CoA | cytosol_0 | 6.2.1.1, 6.2.1.17 | Pseudomonas_E_iridis_S35_bc30__testmultiplegenomes.RAST.CDS.674 or Pseudomonas_E_iridis_S35_bc30__testmultiplegenomes.RAST.CDS.1220 | -
rxn00670_c0: propanoyl CoA phosphate propanoyltransferase | Phosphate + Propionyl-CoA <-> CoA + Propionyl phosphate | cytosol_0 | 2.3.1.-, 2.3.1.222, 2.3.1.8 | Pseudomonas_E_iridis_S35_bc30__testmultiplegenomes.RAST.CDS.4622 | -
rxn00679_c0: propanoyl CoA oxaloacetate C propanoyltransferase thioester hydrolysing 1 carboxyethyl forming | H2O + Oxaloacetate + Propionyl-CoA -> CoA + H+ + 2-Methylcitrate | cytosol_0 | 2.3.3.5, 4.1.3.31 | Pseudomonas_E_iridis_S35_bc30__testmultiplegenomes.RAST.CDS.3698 | -
rxn03060_c0: 2-Hydroxybutane-1,2,3-tricarboxylate hydro-lyase | 2-Methylcitrate <-> H2O + cis-2-Methylaconitate | cytosol_0 | 4.2.1.79 | Pseudomonas_E_iridis_S35_bc30__testmultiplegenomes.RAST.CDS.3695 | -
rxn03061_c0: (2S,3R)-3-Hydroxybutane-1,2,3-tricarboxylate hydro-lyase | Methylisocitrate <-> H2O + cis-2-Methylaconitate | cytosol_0 | 4.2.1.99 | Pseudomonas_E_iridis_S35_bc30__testmultiplegenomes.RAST.CDS.2090 | -
rxn01710_c0: Propane-1,3-diol:NAD+ 1-oxidoreductase | NADH + H+ + Propanal <-> NAD + Optal | cytosol_0 | 1.1.1.1, 1.1.1.202 | Pseudomonas_E_iridis_S35_bc30__testmultiplegenomes.RAST.CDS.360 or Pseudomonas_E_iridis_S35_bc30__testmultiplegenomes.RAST.CDS.3500 or Pseudomonas_E_iridis_S35_bc30__testmultiplegenomes.RAST.CDS.3028 or Pseudomonas_E_iridis_S35_bc30__testmultiplegenomes.RAST.CDS.1422 or Pseudomonas_E_iridis_S35_bc30__testmultiplegenomes.RAST.CDS.2222 or Pseudomonas_E_iridis_S35_bc30__testmultiplegenomes.RAST.CDS.2223 or Pseudomonas_E_iridis_S35_bc30__testmultiplegenomes.RAST.CDS.4177 | -